matlab (sysbiolux/ISB705MetabolicNetworkModeling): NAD metabolism
Organism: Homo sapiens
27 reactions and 29 genes.

reaction | equation | compartment | EC | gene rule | PMID
NADNe: NAD Nucleosidase, Extracellular | H2O + NAD+ → H+ + Adenosine-5'-Diphosphate-Ribose + Nicotinamide | extracellular space | 3.2.2.5 | CD38 | 8394137
NADPN: NADP Nucleosidase | H2O + NADP+ → H+ + Adenosine-5'-Diphosphate-D-Ribose 2-Phosphate + Nicotinamide | cytosol | 3.2.2.6 | - | 8382685
NMNS: Nicotinamide Ribotide (NMN) Synthetase | H+ + Nicotinamide + 5-Phospho-Alpha-D-Ribose 1-Diphosphate → Diphosphate + Nicotinamide Ribotide | cytosol | 2.4.2.12 | NAMPT | 19513556
NMNATr: Nicotinamide-Nucleotide Adenylyltransferase | H+ + ATP + Nicotinamide Ribotide ⇌ NAD+ + Diphosphate | cytosol | 2.7.4.6 | NMNAT3 or NMNAT2 or NMNAT2 | -
r0527: Nicotinamide-D-Ribonucleotide Amidohydrolase | H2O + Nicotinamide Ribotide ⇌ Ammonium + Nicotinate D-Ribonucleotide | cytosol | 3.5.1.42 | - | 7021549
r0391: Nicotinate D-Ribonucleotide:Pyrophosphate Phosphoribosyltransferase | Diphosphate + Nicotinate D-Ribonucleotide ⇌ H+ + Nicotinate + 5-Phospho-Alpha-D-Ribose 1-Diphosphate | cytosol | 2.4.2.11 | NAPRT or QPRT | 17604275
NP1: Nucleotide Phosphatase | H+ + Nicotinate + Alpha-D-Ribose 1-Phosphate → Orthophosphate + Nicotinate D-Ribonucleoside | cytosol | 2.4.2.1 | PNP | -
NICRNS: Nicotinate D-Ribonucleoside Kinase | ATP + Nicotinate D-Ribonucleoside → H+ + ADP + Nicotinate D-Ribonucleotide | cytosol | 2.7.4.6 | - | -
r0584: Deamino-NAD+ Nucleotidohydrolase | H2O + Deamino-Nad+ ⇌ 2 H+ + AMP + Nicotinate D-Ribonucleotide | cytosol | 3.6.1.9 | (ENPP3 and NUDT12) or (ENPP1 and NUDT12) | 11579996, 11946484
NNATr: Nicotinate-Nucleotide Adenylyltransferase | H+ + ATP + Nicotinate D-Ribonucleotide → Diphosphate + Deamino-Nad+ | cytosol | 2.7.7.18 | NMNAT3 or NMNAT2 or NMNAT2 or NMNAT1 | 12574164, 14516279
NADS2: NAD Synthase (Glutamine-Hydrolysing) | H2O + ATP + L-Glutamine + Deamino-Nad+ → H+ + NAD+ + L-Glutamate + AMP + Diphosphate | cytosol | 6.3.5.1 | NADSYN1 | -
HMR_4261: Deamido-NAD+:Ammonia Ligase (AMP-Forming) | Ammonium + ATP + Deamino-Nad+ → H+ + NAD+ + AMP + Diphosphate | cytosol | 6.3.5.1 | NADSYN1 | -
NT5C: Nicotinate D-Ribonucleotide Phosphohydrolase | H2O + Nicotinate D-Ribonucleotide → Orthophosphate + Nicotinate D-Ribonucleoside | cytosol | 3.1.3.5 | NT5C2 or NT5C or NT5C1B or NT5C1B or NT5C1A or NT5C3A or NT5E | -
NNDPR: Nicotinate-Nucleotide Diphosphorylase (Carboxylating) | 2 H+ + 5-Phospho-Alpha-D-Ribose 1-Diphosphate + Quinolinic Acid → CO2 + Diphosphate + Nicotinate D-Ribonucleotide | cytosol | 2.4.2.19 | QPRT | 20206212
NNMT: Nicotinamide N-Methyltransferase | S-Adenosyl-L-Methionine + Nicotinamide → 1-Methylnicotinamide + S-Adenosyl-L-Homocysteine | cytosol | 2.1.1.1 | NNMT | 8182091
PNP: Purine-Nucleoside Phosphorylase | Orthophosphate + N-Ribosylnicotinamide ⇌ H+ + Nicotinamide + Alpha-D-Ribose 1-Phosphate | cytosol | 2.4.2, 2.4.2.1 | PNP | 14704851, 9030766
NADPNe: Transport of NADP Nucleosidase, Extracellular | H2O + NADP+ → H+ + Adenosine-5'-Diphosphate-D-Ribose 2-Phosphate + Nicotinamide | extracellular space | 3.2.2.6 | CD38 | 8394137
NMNATm: Nicotinamide-Nucleotide Adenylyltransferase, Mitochondrial | H+ + ATP + Nicotinamide Ribotide → NAD+ + Diphosphate | mitochondrion | 2.7.7.1 | NMNAT3 | 12574164
NMNATn: Nicotinamide-Nucleotide Adenylyltransferase | ATP + H+ + Nicotinamide Ribotide → Diphosphate + NAD+ | nucleus | 2.7.7.1 | NMNAT1 | 11027696, 11248244, 12574164
NNATn: Nicotinate-Nucleotide Adenylyltransferase | ATP + H+ + Nicotinate D-Ribonucleotide → Diphosphate + Deamino-Nad+ | nucleus | 2.7.7.18 | NMNAT1 | 11027696, 12574164
HMR_4278: Deamido-NAD+:Ammonia Ligase (AMP-Forming) | ATP + Ammonium + Deamino-Nad+ → Diphosphate + H+ + NAD+ + AMP | nucleus | 6.3.5.1 | NADSYN1 | -
RNMK: Ribosylnicotinamide Kinase | ATP + N-Ribosylnicotinamide → H+ + ADP + Nicotinamide Ribotide | cytosol | 2.7.1.22 | NMRK1 | 15137942
THD1m: NAD (P) Transhydrogenase | NADP+ [mitochondrion] + H+ [cytosol] + NADH [mitochondrion] → H+ [mitochondrion] + NADPH [mitochondrion] + NAD+ [mitochondrion] | several | 1.6.1.2 | NNT or NNT | 12223207, 8647343, 9524818
NADK: NAD Kinase | ATP + NAD+ → H+ + ADP + NADP+ | cytosol | 2.7.1.23 | NADK | -
NADN: NAD Nucleosidase | H2O + NAD+ → H+ + Adenosine-5'-Diphosphate-Ribose + Nicotinamide | cytosol | 3.2.2.5 | - | 8382685
HMR_4263: NAD+ Diphosphatase | H2O + NAD+ → 2 H+ + AMP + Nicotinamide Ribotide | cytosol | 3.6.1.22 | NUDT12 | -
HMR_4270: Acid Phosphatase | H2O + NADP+ → Orthophosphate + NAD+ | cytosol | 3.1.3.2 | ACP3 or ACP5 or ACP4 or ACP1 or PXYLP1 or ACP6 or ACP7 | -

Genes: CD38, NMNAT3, NMNAT1, NMNAT2, NAMPT, NNMT, PNP, NMRK1, NNT, NAPRT, QPRT, ENPP3, NUDT12, ENPP1, NADK, NADSYN1, NT5C2, NT5C, NT5C1B, NT5C1A, NT5C3A, NT5E, ACP3, ACP5, ACP4, ACP1, PXYLP1, ACP6, ACP7